Pathway: Pentose and glucuronate interconversions - Thermotoga petrophila RKU-1
KEGG pathway tpt00040
Organism: Thermotoga petrophila RKU-1 (Prokaryotes > Bacteria > Thermotogota > Thermotoga)
Projected from a reference pathway through KEGG orthologs, so not all of it need apply to this organism.
Class: Metabolism > Carbohydrate metabolism

## Glucuronate degradation, glucuronate => pyruvate + glyceraldehyde-3P (module M00061, complete in this genome)
Step 1: D-Glucuronate <=> D-Fructuronate (R01482, EC 5.3.1.12). Catalysed by glucuronate isomerase: Tpet_0860.
Step 2: D-Fructuronate <=> D-Mannonate. D-Mannonate + NAD+ <=> D-Fructuronate + NADH + H+ (R02454, EC 1.1.1.57). Catalysed by fructuronate reductase: Tpet_0856.
Step 3: D-Mannonate <=> 2-Dehydro-3-deoxy-D-gluconate. D-Mannonate <=> 2-Dehydro-3-deoxy-D-gluconate + H2O (R05606, EC 4.2.1.8). Catalysed by mannonate dehydratase: Tpet_0855.
Step 4: 2-Dehydro-3-deoxy-D-gluconate <=> 2-Dehydro-3-deoxy-6-phospho-D-gluconate. ATP + 2-Dehydro-3-deoxy-D-gluconate <=> ADP + 2-Dehydro-3-deoxy-6-phospho-D-gluconate (R01541, EC 2.7.1.45). Catalysed by 2-dehydro-3-deoxygluconokinase: Tpet_0857.
Step 5: 2-Dehydro-3-deoxy-6-phospho-D-gluconate <=> Pyruvate + D-Glyceraldehyde 3-phosphate. 2-Dehydro-3-deoxy-6-phospho-D-gluconate <=> D-Glyceraldehyde 3-phosphate + Pyruvate (R05605, EC 4.1.2.14). Catalysed by 2-dehydro-3-deoxyphosphogluconate aldolase / (4S)-4-hydroxy-2-oxoglutarate aldolase: Tpet_0858.

## Further reactions
- beta-D-Glucuronoside => D-Glucuronate. H2O + beta-D-Glucuronoside <=> D-Glucuronate + Alcohol (R01478, EC 3.2.1.31). Catalysed by beta-glucuronidase: Tpet_0490, Tpet_1689.
- D-Xylulose <=> D-Xylulose 5-phosphate. ATP + D-Xylulose <=> ADP + D-Xylulose 5-phosphate (R01639, EC 2.7.1.17). Catalysed by xylulokinase: Tpet_0808.
- D-Galacturonate <=> D-Tagaturonate (R01983, EC 5.3.1.12). Catalysed by glucuronate isomerase: Tpet_0860.
- L-Xylulose <=> L-Xylulose 1-phosphate. ATP + L-Xylulose <=> ADP + L-Xylulose 1-phosphate (R01902, EC 2.7.1.5). Catalysed by rhamnulokinase: Tpet_1671.
- L-Xylulose 1-phosphate <=> Glycerone phosphate + Glycolaldehyde (R01785, EC 4.1.2.19). Catalysed by rhamnulose-1-phosphate aldolase: Tpet_1672.
- L-Xylulose <=> L-Lyxose (R01906, EC 5.3.1.-). Catalysed by L-rhamnose isomerase / sugar isomerase: Tpet_1673.
- D-Xylose <=> D-Xylulose (R01432, EC 5.3.1.5). Catalysed by xylose isomerase: Tpet_1124.
- D-Tagaturonate <=> D-Fructuronate (R11624, EC 5.1.2.7). Catalysed by tagaturonate epimerase: Tpet_0480.
- D-Ribulose 5-phosphate <=> D-Xylulose 5-phosphate (R01529, EC 5.1.3.1). Catalysed by ribulose-phosphate 3-epimerase: Tpet_1014.
- D-Arabinose <=> D-Ribulose (R01577, EC 5.3.1.3). Catalysed by L-fucose/D-arabinose isomerase: Tpet_0610.
- D-Ribulose <=> D-Ribulose 5-phosphate. ATP + D-Ribulose <=> ADP + D-Ribulose 5-phosphate (R01526, EC 2.7.1.16). Catalysed by ribulokinase: Tpet_0628.
- L-Arabinose <=> L-Ribulose (R01761, EC 5.3.1.4). Catalysed by L-arabinose isomerase: Tpet_0648.
- L-Ribulose <=> L-Ribulose 5-phosphate. ATP + L-Ribulose <=> ADP + L-Ribulose 5-phosphate (R02439, EC 2.7.1.16). Catalysed by ribulokinase: Tpet_0628.
- L-Ribulose 5-phosphate <=> D-Xylulose 5-phosphate (R05850, EC 5.1.3.4). Catalysed by L-ribulose-5-phosphate 4-epimerase: Tpet_0629.

## Modules complete in this genome
- Glucuronate degradation, glucuronate => pyruvate + glyceraldehyde-3P (M00061)
